# Oxidative phosphorylation - Klebsiella variicola At-22
KEGG pathway kva00190
Organism: Klebsiella variicola At-22 (Prokaryotes > Bacteria > Enterobacteria > Klebsiella)
The steps and any description are KEGG's general ones. This genome's genes are matched to them by orthology.
Class: Metabolism > Energy metabolism

## Reactions
- Succinate + Quinone => Fumarate + Hydroquinone. Quinone + Succinate <=> Hydroquinone + Fumarate (R02164, EC 1.3.5.1). Catalysed by succinate dehydrogenase flavoprotein subunit: Kvar_3641; succinate dehydrogenase iron-sulfur subunit: Kvar_3640; succinate dehydrogenase cytochrome b subunit: Kvar_3643; succinate dehydrogenase membrane anchor subunit: Kvar_3642; succinate dehydrogenase flavoprotein subunit: Kvar_4698; succinate dehydrogenase iron-sulfur subunit: Kvar_4699; succinate dehydrogenase subunit C: Kvar_4700; succinate dehydrogenase subunit D: Kvar_4701.
- Ubiquinone + NADH + H+ => Ubiquinol + NAD+. Ubiquinone + NADH + H+ + 4 H+ <=> Ubiquinol + NAD+ + 4 H+ (R11945, EC 7.1.1.2). Catalysed by NADH-quinone oxidoreductase subunit A: Kvar_1375; NADH-quinone oxidoreductase subunit B: Kvar_1376; NADH-quinone oxidoreductase subunit E: Kvar_1378; NADH-quinone oxidoreductase subunit F: Kvar_1379; NADH-quinone oxidoreductase subunit G: Kvar_1380; NADH-quinone oxidoreductase subunit H: Kvar_1381; NADH-quinone oxidoreductase subunit I: Kvar_1382; NADH-quinone oxidoreductase subunit J: Kvar_1383; NADH-quinone oxidoreductase subunit K: Kvar_1384; NADH-quinone oxidoreductase subunit L: Kvar_1385; NADH-quinone oxidoreductase subunit M: Kvar_1386; NADH-quinone oxidoreductase subunit N: Kvar_1387; NADH-quinone oxidoreductase subunit C/D: Kvar_1377.

## Other genes on the map
- Kvar_3274: FAD-dependent pyridine nucleotide-disulphide oxidoreductase [K03885; EC 1.6.5.9]
- Kvar_3991: protoheme IX farnesyltransferase [K02257; EC 2.5.1.141]
- Kvar_3990: cytochrome o ubiquinol oxidase subunit IV [K02300]
- Kvar_3989: cytochrome o ubiquinol oxidase, subunit III [K02299]
- Kvar_3988: cytochrome o ubiquinol oxidase, subunit I [K02298; EC 7.1.1.3]
- Kvar_3987: ubiquinol oxidase, subunit II [K02297; EC 7.1.1.3]
- Kvar_2374: cytochrome bd ubiquinol oxidase subunit I [K00425; EC 7.1.1.7]
- Kvar_3207: cytochrome bd ubiquinol oxidase subunit I [K00425; EC 7.1.1.7]
- Kvar_3634: cytochrome bd ubiquinol oxidase subunit I [K00425; EC 7.1.1.7]
- Kvar_2373: cytochrome d ubiquinol oxidase, subunit II [K00426; EC 7.1.1.7]
- Kvar_3206: cytochrome d ubiquinol oxidase, subunit II [K00426; EC 7.1.1.7]
- Kvar_3633: cytochrome d ubiquinol oxidase, subunit II [K00426; EC 7.1.1.7]
- Kvar_3632: cyd operon protein YbgT [K00424; EC 7.1.1.7]
- Kvar_5080: ATP synthase F1, alpha subunit [K02111; EC 7.1.2.2, 7.2.2.1]
- Kvar_5082: ATP synthase F1, beta subunit [K02112; EC 7.1.2.2, 7.2.2.1]
- Kvar_5081: ATP synthase F1, gamma subunit [K02115]
- Kvar_5079: ATP synthase F1, delta subunit [K02113]
- Kvar_5083: ATP synthase F1, epsilon subunit [K02114]
- Kvar_5076: ATP synthase F0, A subunit [K02108]
- Kvar_5078: ATP synthase F0, B subunit [K02109]
- Kvar_5077: ATP synthase F0, C subunit [K02110]
- Kvar_2452: Inorganic diphosphatase [K01507; EC 3.6.1.1]
- Kvar_4628: Inorganic diphosphatase [K01507; EC 3.6.1.1]
- Kvar_1228: Polyphosphate kinase [K00937; EC 2.7.4.1]
- Kvar_2442: protein of unknown function DUF344 [K22468; EC 2.7.4.34]

## Modules complete in this genome
- Fumarate reductase, prokaryotes (M00150)
- Cytochrome bd ubiquinol oxidase (M00153)
- NADH:quinone oxidoreductase, prokaryotes (M00144)
- Succinate dehydrogenase, prokaryotes (M00149)
- Cytochrome o ubiquinol oxidase (M00417)
- F-type ATPase, prokaryotes and chloroplasts (M00157)
